ecoli_k12_genome (kshitijtandon/fisabio-gapseq-workshop): UDP-alpha-D-galactose biosynthesis
Organism: an organism or community that the file does not name
3 reactions and 1 gene.

- UDP-glucose <-> UDP-galactose in the cytosol. UDPglucose 4-epimerase (EC 5.1.3.2), encoded by NP_415280.3. MetaNetX MNXR105057.
- UDP-N-acetylglucosamine <-> UDP-N-acetyl-D-galactosamine in the cytosol. UDP-N-acetyl-D-glucosamine 4-epimerase (EC 5.1.3.2), encoded by NP_415280.3. KEGG R00418; MetaNetX MNXR105027.
- dTDPglucose <-> dTDP-galactose in the cytosol. dTDPglucose 4-epimerase (EC 5.1.3.2), encoded by NP_415280.3. KEGG R02984; MetaNetX MNXR107867.